Pathway: Biosynthesis of amino acids - Shigella flexneri NCTC1 (serotype 2a)
KEGG pathway sft01230
Organism: Shigella flexneri NCTC1 (serotype 2a) (Prokaryotes > Bacteria > Enterobacteria > Shigella)
Genes are placed on KEGG's reference pathway by orthology. The organism may not use every step.
Class: Pathway map

## Valine/isoleucine biosynthesis, pyruvate => valine / 2-oxobutanoate => isoleucine (module M00019, complete in this genome)
1. Pyruvate => (S)-2-Acetolactate. (S)-2-Acetolactate + CO2 <=> 2 Pyruvate (R00226, EC 2.2.1.6). Catalysed by acetolactate synthase I/II/III large subunit: ilvI (NCTC1_00075), ilvB (NCTC1_04092), ilvG (NCTC1_04156); acetolactate synthase I/III small subunit: ilvH (NCTC1_00076), ilvN (NCTC1_04093); acetolactate synthase II small subunit: ilvM (NCTC1_04157).
2. (S)-2-Acetolactate <=> 3-Hydroxy-3-methyl-2-oxobutanoic acid (R05071, EC 1.1.1.86). Catalysed by ketol-acid reductoisomerase: ilvC (NCTC1_04162).
3. 3-Hydroxy-3-methyl-2-oxobutanoic acid => (R)-2,3-Dihydroxy-3-methylbutanoate. (R)-2,3-Dihydroxy-3-methylbutanoate + NADP+ <=> 3-Hydroxy-3-methyl-2-oxobutanoic acid + NADPH + H+ (R04440, EC 1.1.1.86). Catalysed by ketol-acid reductoisomerase: ilvC.
  Alternative to steps 2-3: (S)-2-Acetolactate => (R)-2,3-Dihydroxy-3-methylbutanoate. (R)-2,3-Dihydroxy-3-methylbutanoate + NADP+ <=> (S)-2-Acetolactate + NADPH + H+ (R04439, EC 1.1.1.86). Catalysed by ketol-acid reductoisomerase: ilvC.
4. (R)-2,3-Dihydroxy-3-methylbutanoate => 3-Methyl-2-oxobutanoic acid. (R)-2,3-Dihydroxy-3-methylbutanoate <=> 3-Methyl-2-oxobutanoic acid + H2O (R04441, EC 4.2.1.9). Catalysed by dihydroxy-acid dehydratase: ilvD (NCTC1_04159).
5. 3-Methyl-2-oxobutanoic acid <=> L-Valine. L-Valine + 2-Oxoglutarate <=> 3-Methyl-2-oxobutanoic acid + L-Glutamate (R01214, EC 2.6.1.42). Catalysed by branched-chain amino acid aminotransferase: ilvE (NCTC1_04158).
6. New starting compound: 2-Oxobutanoate => (S)-2-Aceto-2-hydroxybutanoate. Pyruvate + 2-Oxobutanoate <=> (S)-2-Aceto-2-hydroxybutanoate + CO2 (R08648, EC 2.2.1.6). Catalysed by acetolactate synthase I/II/III large subunit: ilvI, ilvB, ilvG; acetolactate synthase I/III small subunit: ilvH, ilvN; acetolactate synthase II small subunit: ilvM.
7. (S)-2-Aceto-2-hydroxybutanoate <=> (R)-3-Hydroxy-3-methyl-2-oxopentanoate (R05069, EC 1.1.1.86). Catalysed by ketol-acid reductoisomerase: ilvC.
8. (R)-3-Hydroxy-3-methyl-2-oxopentanoate => (R)-2,3-Dihydroxy-3-methylpentanoate. (R)-2,3-Dihydroxy-3-methylpentanoate + NADP+ <=> (R)-3-Hydroxy-3-methyl-2-oxopentanoate + NADPH + H+ (R05068, EC 1.1.1.86). Catalysed by ketol-acid reductoisomerase: ilvC.
9. (R)-2,3-Dihydroxy-3-methylpentanoate => (S)-3-Methyl-2-oxopentanoic acid. (R)-2,3-Dihydroxy-3-methylpentanoate <=> (S)-3-Methyl-2-oxopentanoic acid + H2O (R05070, EC 4.2.1.9). Catalysed by dihydroxy-acid dehydratase: ilvD.
10. (S)-3-Methyl-2-oxopentanoic acid <=> L-Isoleucine. L-Isoleucine + 2-Oxoglutarate <=> (S)-3-Methyl-2-oxopentanoic acid + L-Glutamate (R02199, EC 2.6.1.42). Catalysed by branched-chain amino acid aminotransferase: ilvE.

## Lysine biosynthesis, succinyl-DAP pathway, aspartate => lysine (module M00016, complete in this genome)
1. L-Aspartate => 4-Phospho-L-aspartate. ATP + L-Aspartate <=> ADP + 4-Phospho-L-aspartate (R00480, EC 2.7.2.4). Catalysed by aspartate kinase: lysC (NCTC1_04548); bifunctional aspartokinase / homoserine dehydrogenase 1: thrA (NCTC1_00002); bifunctional aspartokinase / homoserine dehydrogenase 2: metL (NCTC1_04348).
2. 4-Phospho-L-aspartate => L-Aspartate 4-semialdehyde. L-Aspartate 4-semialdehyde + Orthophosphate + NADP+ <=> 4-Phospho-L-aspartate + NADPH + H+ (R02291, EC 1.2.1.11). Catalysed by aspartate-semialdehyde dehydrogenase: asd (NCTC1_03737).
3. L-Aspartate 4-semialdehyde => (2S,4S)-4-Hydroxy-2,3,4,5-tetrahydrodipicolinate. L-Aspartate 4-semialdehyde + Pyruvate <=> (2S,4S)-4-Hydroxy-2,3,4,5-tetrahydrodipicolinate + H2O (R10147, EC 4.3.3.7). Catalysed by 4-hydroxy-tetrahydrodipicolinate synthase: dapA (NCTC1_02772).
4. (2S,4S)-4-Hydroxy-2,3,4,5-tetrahydrodipicolinate => 2,3,4,5-Tetrahydrodipicolinate. 2,3,4,5-Tetrahydrodipicolinate + NAD+ + H2O <=> (2S,4S)-4-Hydroxy-2,3,4,5-tetrahydrodipicolinate + NADH + H+ (R04198, EC 1.17.1.8). Catalysed by 4-hydroxy-tetrahydrodipicolinate reductase: dapB (NCTC1_00028). Alternatively: 2,3,4,5-Tetrahydrodipicolinate + NADP+ + H2O <=> (2S,4S)-4-Hydroxy-2,3,4,5-tetrahydrodipicolinate + NADPH + H+ (R04199, EC 1.17.1.8). Catalysed by 4-hydroxy-tetrahydrodipicolinate reductase: dapB.
5. 2,3,4,5-Tetrahydrodipicolinate => N-Succinyl-2-L-amino-6-oxoheptanedioate. Succinyl-CoA + 2,3,4,5-Tetrahydrodipicolinate + H2O <=> CoA + N-Succinyl-2-L-amino-6-oxoheptanedioate (R04365, EC 2.3.1.117). Catalysed by 2,3,4,5-tetrahydropyridine-2,6-dicarboxylate N-succinyltransferase: dapD (NCTC1_00160).
6. N-Succinyl-2-L-amino-6-oxoheptanedioate => N-Succinyl-LL-2,6-diaminoheptanedioate. N-Succinyl-LL-2,6-diaminoheptanedioate + 2-Oxoglutarate <=> N-Succinyl-2-L-amino-6-oxoheptanedioate + L-Glutamate (R04475, EC 2.6.1.17). Catalysed by acetylornithine/N-succinyldiaminopimelate aminotransferase: astC_1 (NCTC1_01594), argD (NCTC1_03658).
7. N-Succinyl-LL-2,6-diaminoheptanedioate => LL-2,6-Diaminoheptanedioate. N-Succinyl-LL-2,6-diaminoheptanedioate + H2O <=> Succinate + LL-2,6-Diaminoheptanedioate (R02734, EC 3.5.1.18). Catalysed by succinyl-diaminopimelate desuccinylase: dapE (NCTC1_02764).
8. LL-2,6-Diaminoheptanedioate <=> meso-2,6-Diaminoheptanedioate (R02735, EC 5.1.1.7). Catalysed by diaminopimelate epimerase: dapF (NCTC1_04203).
9. meso-2,6-Diaminoheptanedioate => L-Lysine. meso-2,6-Diaminoheptanedioate <=> L-Lysine + CO2 (R00451, EC 4.1.1.20). Catalysed by diaminopimelate decarboxylase: lysA (NCTC1_03136).

## Methionine biosynthesis, aspartate => homoserine => methionine (module M00017, complete in this genome)
1. L-Aspartate => 4-Phospho-L-aspartate. Reaction R00480 (lysC, thrA, metL), as in step 1 of module M00016.
2. 4-Phospho-L-aspartate => L-Aspartate 4-semialdehyde. Reaction R02291 (asd), as in step 2 of module M00016.
3. L-Aspartate 4-semialdehyde => L-Homoserine. L-Homoserine + NAD+ <=> L-Aspartate 4-semialdehyde + NADH + H+ (R01773, EC 1.1.1.3). Catalysed by bifunctional aspartokinase / homoserine dehydrogenase 1: thrA; bifunctional aspartokinase / homoserine dehydrogenase 2: metL. Alternatively: L-Homoserine + NADP+ <=> L-Aspartate 4-semialdehyde + NADPH + H+ (R01775, EC 1.1.1.3). Catalysed by bifunctional aspartokinase / homoserine dehydrogenase 1: thrA; bifunctional aspartokinase / homoserine dehydrogenase 2: metL.
4. L-Homoserine => O-Succinyl-L-homoserine. Succinyl-CoA + L-Homoserine <=> CoA + O-Succinyl-L-homoserine (R01777, EC 2.3.1.46). Catalysed by homoserine O-succinyltransferase/O-acetyltransferase: metA (NCTC1_04431).
5. O-Succinyl-L-homoserine => L-Cystathionine. O-Succinyl-L-homoserine + L-Cysteine <=> L-Cystathionine + Succinate (R03260, EC 2.5.1.48). Catalysed by cystathionine gamma-synthase: metB (NCTC1_04347).
6. From the product of step 3: L-Homoserine => O-Phospho-L-homoserine. ATP + L-Homoserine <=> ADP + O-Phospho-L-homoserine (R01771, EC 2.7.1.39). Catalysed by homoserine kinase: thrB (NCTC1_00003).
7. O-Phospho-L-homoserine => L-Cystathionine. Reaction R13363. No gene is listed for this step.
8. L-Cystathionine => L-Homocysteine. L-Cystathionine + H2O <=> L-Homocysteine + Ammonia + Pyruvate (R01286, EC 4.4.1.13). Catalysed by cysteine-S-conjugate beta-lyase: metC (NCTC1_03306); cysteine-S-conjugate beta-lyase: malY (NCTC1_01785).
9. L-Homocysteine => L-Methionine. 5-Methyltetrahydrofolate + L-Homocysteine <=> Tetrahydrofolate + L-Methionine (R00946, EC 2.1.1.13). Catalysed by 5-methyltetrahydrofolate--homocysteine methyltransferase: metH (NCTC1_04441). Alternatively: 5-Methyltetrahydropteroyltri-L-glutamate + L-Homocysteine <=> Tetrahydropteroyltri-L-glutamate + L-Methionine (R04405, EC 2.1.1.14). Catalysed by 5-methyltetrahydropteroyltriglutamate--homocysteine methyltransferase: metE (NCTC1_04224).

## Histidine biosynthesis, PRPP => histidine (module M00026, complete in this genome)
1. 5-Phospho-alpha-D-ribose 1-diphosphate => 1-(5-Phospho-D-ribosyl)-ATP. 1-(5-Phospho-D-ribosyl)-ATP + Diphosphate <=> ATP + 5-Phospho-alpha-D-ribose 1-diphosphate (R01071, EC 2.4.2.17). Catalysed by ATP phosphoribosyltransferase: hisG (NCTC1_02288).
2. 1-(5-Phospho-D-ribosyl)-ATP => Phosphoribosyl-AMP. 1-(5-Phospho-D-ribosyl)-ATP + H2O <=> Phosphoribosyl-AMP + Diphosphate (R04035, EC 3.6.1.31). Catalysed by phosphoribosyl-AMP cyclohydrolase / phosphoribosyl-ATP pyrophosphohydrolase: hisIE (NCTC1_02295).
3. Phosphoribosyl-AMP => 5-(5-Phospho-D-ribosylaminoformimino)-1-(5-phosphoribosyl)-imidazole-4-carboxamide. Phosphoribosyl-AMP + H2O <=> 5-(5-Phospho-D-ribosylaminoformimino)-1-(5-phosphoribosyl)-imidazole-4-carboxamide (R04037, EC 3.5.4.19). Catalysed by phosphoribosyl-AMP cyclohydrolase / phosphoribosyl-ATP pyrophosphohydrolase: hisIE.
4. 5-(5-Phospho-D-ribosylaminoformimino)-1-(5-phosphoribosyl)-imidazole-4-carboxamide <=> N-(5'-Phospho-D-1'-ribulosylformimino)-5-amino-1-(5''-phospho-D-ribosyl)-4-imidazolecarboxamide (R04640, EC 5.3.1.16). Catalysed by phosphoribosylformimino-5-aminoimidazole carboxamide ribotide isomerase: hisA (NCTC1_02293).
5. N-(5'-Phospho-D-1'-ribulosylformimino)-5-amino-1-(5''-phospho-D-ribosyl)-4-imidazolecarboxamide => D-erythro-1-(Imidazol-4-yl)glycerol 3-phosphate. N-(5'-Phospho-D-1'-ribulosylformimino)-5-amino-1-(5''-phospho-D-ribosyl)-4-imidazolecarboxamide + L-Glutamine <=> D-erythro-1-(Imidazol-4-yl)glycerol 3-phosphate + 1-(5'-Phosphoribosyl)-5-amino-4-imidazolecarboxamide + L-Glutamate (R04558, EC 4.3.2.10). Catalysed by imidazole glycerol-phosphate synthase subunit HisF: hisF (NCTC1_02294); imidazole glycerol-phosphate synthase subunit HisH: hisH (NCTC1_02292).
6. D-erythro-1-(Imidazol-4-yl)glycerol 3-phosphate => 3-(Imidazol-4-yl)-2-oxopropyl phosphate. D-erythro-1-(Imidazol-4-yl)glycerol 3-phosphate <=> 3-(Imidazol-4-yl)-2-oxopropyl phosphate + H2O (R03457, EC 4.2.1.19). Catalysed by imidazoleglycerol-phosphate dehydratase / histidinol-phosphatase: hisB (NCTC1_02291).
7. 3-(Imidazol-4-yl)-2-oxopropyl phosphate => L-Histidinol phosphate. L-Histidinol phosphate + 2-Oxoglutarate <=> 3-(Imidazol-4-yl)-2-oxopropyl phosphate + L-Glutamate (R03243, EC 2.6.1.9). Catalysed by histidinol-phosphate aminotransferase: hisC (NCTC1_02290).
8. L-Histidinol phosphate => L-Histidinol. L-Histidinol phosphate + H2O <=> L-Histidinol + Orthophosphate (R03013, EC 3.1.3.15). Catalysed by imidazoleglycerol-phosphate dehydratase / histidinol-phosphatase: hisB.
9. L-Histidinol => L-Histidinal. L-Histidinol + NAD+ <=> L-Histidinal + NADH + H+ (R03012, EC 1.1.1.23). Catalysed by histidinol dehydrogenase: hisD (NCTC1_02289).
10. L-Histidinal => L-Histidine. L-Histidinal + H2O + NAD+ <=> L-Histidine + NADH + H+ (R01163, EC 1.1.1.23). Catalysed by histidinol dehydrogenase: hisD.

## Shikimate pathway, phosphoenolpyruvate + erythrose-4P => chorismate (module M00022, complete in this genome)
1. Phosphoenolpyruvate + D-Erythrose 4-phosphate => 2-Dehydro-3-deoxy-D-arabino-heptonate 7-phosphate. Phosphoenolpyruvate + D-Erythrose 4-phosphate + H2O <=> 2-Dehydro-3-deoxy-D-arabino-heptonate 7-phosphate + Orthophosphate (R01826, EC 2.5.1.54). Catalysed by 3-deoxy-7-phosphoheptulonate synthase: aroG (NCTC1_00579), aroH (NCTC1_01646), aroF (NCTC1_02926).
2. 2-Dehydro-3-deoxy-D-arabino-heptonate 7-phosphate => 3-Dehydroquinate. 2-Dehydro-3-deoxy-D-arabino-heptonate 7-phosphate <=> 3-Dehydroquinate + Orthophosphate (R03083, EC 4.2.3.4). Catalysed by 3-dehydroquinate synthase: aroB (NCTC1_03688).
3. 3-Dehydroquinate => 3-Dehydroshikimate. 3-Dehydroquinate <=> 3-Dehydroshikimate + H2O (R03084, EC 4.2.1.10). Catalysed by 3-dehydroquinate dehydratase I: aroD (NCTC1_01869).
4. 3-Dehydroshikimate => Shikimate. Shikimate + NADP+ <=> 3-Dehydroshikimate + NADPH + H+ (R02413, EC 1.1.1.25). Catalysed by shikimate dehydrogenase: aroE (NCTC1_03593).
5. Shikimate => Shikimate 3-phosphate. ATP + Shikimate <=> ADP + Shikimate 3-phosphate (R02412, EC 2.7.1.71). Catalysed by shikimate kinase: aroL (NCTC1_00336), aroK (NCTC1_03689).
6. Shikimate 3-phosphate => 5-O-(1-Carboxyvinyl)-3-phosphoshikimate. Phosphoenolpyruvate + Shikimate 3-phosphate <=> Orthophosphate + 5-O-(1-Carboxyvinyl)-3-phosphoshikimate (R03460, EC 2.5.1.19). Catalysed by 3-phosphoshikimate 1-carboxyvinyltransferase: aroA (NCTC1_00938).
7. 5-O-(1-Carboxyvinyl)-3-phosphoshikimate => Chorismate. 5-O-(1-Carboxyvinyl)-3-phosphoshikimate <=> Chorismate + Orthophosphate (R01714, EC 4.2.3.5). Catalysed by chorismate synthase: aroC (NCTC1_02640).

## Tryptophan biosynthesis, chorismate => tryptophan (module M00023, complete in this genome)
1. Chorismate => Anthranilate. Chorismate + Ammonia <=> Anthranilate + Pyruvate + H2O (R00985, EC 4.1.3.27). Catalysed by anthranilate synthase component I: trpE (NCTC1_01339); anthranilate synthase/phosphoribosyltransferase: trpD (NCTC1_01338). Alternatively: Chorismate + L-Glutamine <=> Anthranilate + Pyruvate + L-Glutamate (R00986, EC 4.1.3.27). Catalysed by anthranilate synthase component I: trpE; anthranilate synthase/phosphoribosyltransferase: trpD.
2. Anthranilate => N-(5-Phospho-D-ribosyl)anthranilate. N-(5-Phospho-D-ribosyl)anthranilate + Diphosphate <=> Anthranilate + 5-Phospho-alpha-D-ribose 1-diphosphate (R01073, EC 2.4.2.18). Catalysed by anthranilate synthase/phosphoribosyltransferase: trpD.
3. N-(5-Phospho-D-ribosyl)anthranilate <=> 1-(2-Carboxyphenylamino)-1-deoxy-D-ribulose 5-phosphate (R03509, EC 5.3.1.24). Catalysed by indole-3-glycerol phosphate synthase / phosphoribosylanthranilate isomerase: trpC (NCTC1_01337).
4. 1-(2-Carboxyphenylamino)-1-deoxy-D-ribulose 5-phosphate => Indoleglycerol phosphate. 1-(2-Carboxyphenylamino)-1-deoxy-D-ribulose 5-phosphate <=> Indoleglycerol phosphate + CO2 + H2O (R03508, EC 4.1.1.48). Catalysed by indole-3-glycerol phosphate synthase / phosphoribosylanthranilate isomerase: trpC.
5. Indoleglycerol phosphate => L-Tryptophan. L-Serine + Indoleglycerol phosphate <=> L-Tryptophan + D-Glyceraldehyde 3-phosphate + H2O (R02722, EC 4.2.1.20). Catalysed by tryptophan synthase alpha chain: trpA (NCTC1_01335); tryptophan synthase beta chain: trpB (NCTC1_01336).

## Glycolysis, core module involving three-carbon compounds (module M00002, complete in this genome)
1. Glycerone phosphate <=> D-Glyceraldehyde 3-phosphate. D-Glyceraldehyde 3-phosphate <=> Glycerone phosphate (R01015, EC 5.3.1.1). Catalysed by triosephosphate isomerase (TIM): tpiA (NCTC1_04327).
2. D-Glyceraldehyde 3-phosphate <=> 3-Phospho-D-glyceroyl phosphate. D-Glyceraldehyde 3-phosphate + Orthophosphate + NAD+ <=> 3-Phospho-D-glyceroyl phosphate + NADH + H+ (R01061, EC 1.2.1.12). Catalysed by glyceraldehyde 3-phosphate dehydrogenase (phosphorylating): gapA (NCTC1_01553), gap (NCTC1_01931).
3. 3-Phospho-D-glyceroyl phosphate <=> 3-Phospho-D-glycerate. ATP + 3-Phospho-D-glycerate <=> ADP + 3-Phospho-D-glyceroyl phosphate (R01512, EC 2.7.2.3). Catalysed by phosphoglycerate kinase: pgk (NCTC1_03203).
4. 3-Phospho-D-glycerate <=> 2-Phospho-D-glycerate. 2-Phospho-D-glycerate <=> 3-Phospho-D-glycerate (R01518, EC 5.4.2.11, 5.4.2.12). Catalysed by 2,3-bisphosphoglycerate-dependent phosphoglycerate mutase: gpmA (NCTC1_00578); 2,3-bisphosphoglycerate-independent phosphoglycerate mutase: gpmM (NCTC1_03947); 2,3-bisphosphoglycerate-dependent phosphoglycerate mutase: cobC_2 (NCTC1_04808).
5. 2-Phospho-D-glycerate <=> Phosphoenolpyruvate. 2-Phospho-D-glycerate <=> Phosphoenolpyruvate + H2O (R00658, EC 4.2.1.11). Catalysed by enolase 1/2/3: eno (NCTC1_03073).
6. Phosphoenolpyruvate => Pyruvate. ATP + Pyruvate <=> ADP + Phosphoenolpyruvate (R00200, EC 2.7.1.40). Catalysed by pyruvate kinase: pykF (NCTC1_01850), pykA (NCTC1_02019).

## Ornithine biosynthesis, glutamate => ornithine (module M00028, complete in this genome)
1. L-Glutamate => N-Acetyl-L-glutamate. Acetyl-CoA + L-Glutamate <=> CoA + N-Acetyl-L-glutamate (R00259, EC 2.3.1.1). Catalysed by amino-acid N-acetyltransferase: argA (NCTC1_03114).
2. N-Acetyl-L-glutamate => N-Acetyl-L-glutamate 5-phosphate. ATP + N-Acetyl-L-glutamate <=> ADP + N-Acetyl-L-glutamate 5-phosphate (R02649, EC 2.7.2.8). Catalysed by acetylglutamate kinase: argB (NCTC1_04370).
3. N-Acetyl-L-glutamate 5-phosphate => N-Acetyl-L-glutamate 5-semialdehyde. N-Acetyl-L-glutamate 5-semialdehyde + Orthophosphate + NADP+ <=> N-Acetyl-L-glutamate 5-phosphate + NADPH + H+ (R03443, EC 1.2.1.38). Catalysed by N-acetyl-gamma-glutamyl-phosphate reductase: argC (NCTC1_04369).
4. N-Acetyl-L-glutamate 5-semialdehyde => N-Acetylornithine. N-Acetylornithine + 2-Oxoglutarate <=> N-Acetyl-L-glutamate 5-semialdehyde + L-Glutamate (R02283, EC 2.6.1.11). Catalysed by acetylornithine/N-succinyldiaminopimelate aminotransferase: astC_1, argD.
5. N-Acetylornithine => L-Ornithine. N-Acetylornithine + H2O <=> Acetate + L-Ornithine (R00669, EC 3.5.1.16). Catalysed by acetylornithine deacetylase: argE (NCTC1_04368).

## Pentose phosphate pathway, non-oxidative phase, fructose-6P => ribose-5P (module M00007, complete in this genome)
1. D-Fructose 6-phosphate + D-Glyceraldehyde 3-phosphate <=> D-Erythrose 4-phosphate + D-Xylulose 5-phosphate (R01067, EC 2.2.1.1). Catalysed by transketolase: tktB (NCTC1_02756), tktA (NCTC1_03217).
2. D-Erythrose 4-phosphate + D-Fructose 6-phosphate <=> Sedoheptulose 7-phosphate + D-Glyceraldehyde 3-phosphate. Sedoheptulose 7-phosphate + D-Glyceraldehyde 3-phosphate <=> D-Erythrose 4-phosphate + D-Fructose 6-phosphate (R08575, EC 2.2.1.2). Catalysed by transaldolase: tal2 (NCTC1_00009), tal1 (NCTC1_02755).
3. Sedoheptulose 7-phosphate + D-Glyceraldehyde 3-phosphate <=> D-Ribose 5-phosphate + D-Xylulose 5-phosphate (R01641, EC 2.2.1.1). Catalysed by transketolase: tktB, tktA.
4. D-Xylulose 5-phosphate <=> D-Ribulose 5-phosphate. D-Ribulose 5-phosphate <=> D-Xylulose 5-phosphate (R01529, EC 5.1.3.1). Catalysed by ribulose-phosphate 3-epimerase: rpe (NCTC1_03685).
5. D-Ribulose 5-phosphate <=> D-Ribose 5-phosphate. D-Ribose 5-phosphate <=> D-Ribulose 5-phosphate (R01056, EC 5.3.1.6). Catalysed by ribose 5-phosphate isomerase A: rpiA (NCTC1_03191).

## Serine biosynthesis, glycerate-3P => serine (module M00020, complete in this genome)
1. 3-Phospho-D-glycerate <=> 3-Phosphonooxypyruvate. 3-Phospho-D-glycerate + NAD+ <=> 3-Phosphonooxypyruvate + NADH + H+ (R01513, EC 1.1.1.95). Catalysed by D-3-phosphoglycerate dehydrogenase / 2-oxoglutarate reductase: serA (NCTC1_03190).
2. 3-Phosphonooxypyruvate <=> O-Phospho-L-serine. O-Phospho-L-serine + 2-Oxoglutarate <=> 3-Phosphonooxypyruvate + L-Glutamate (R04173, EC 2.6.1.52). Catalysed by phosphoserine aminotransferase: serC (NCTC1_00937).
3. O-Phospho-L-serine => L-Serine. O-Phospho-L-serine + H2O <=> L-Serine + Orthophosphate (R00582, EC 3.1.3.3). Catalysed by phosphoserine phosphatase: serB (NCTC1_04800).

## Phenylalanine biosynthesis, chorismate => phenylpyruvate => phenylalanine (module M00024, complete in this genome)
1. Chorismate <=> Prephenate (R01715, EC 5.4.99.5). Catalysed by chorismate mutase / prephenate dehydratase: pheA (NCTC1_02924); chorismate mutase / prephenate dehydrogenase: tyrA (NCTC1_02925).
2. Prephenate => Phenylpyruvate. Prephenate <=> Phenylpyruvate + H2O + CO2 (R01373, EC 4.2.1.51). Catalysed by chorismate mutase / prephenate dehydratase: pheA.
3. Phenylpyruvate => L-Phenylalanine. L-Phenylalanine + 2-Oxoglutarate <=> Phenylpyruvate + L-Glutamate (R00694, EC 2.6.1.1, 2.6.1.57, 2.6.1.9). Catalysed by aspartate aminotransferase: aspC (NCTC1_00962); histidinol-phosphate aminotransferase: hisC; aromatic-amino-acid transaminase: tyrB (NCTC1_04514).

## Tyrosine biosynthesis, chorismate => HPP => tyrosine (module M00025, complete in this genome)
1. Chorismate => Prephenate. Reaction R01715 (pheA, tyrA), as in step 1 of module M00024.
2. Prephenate => 3-(4-Hydroxyphenyl)pyruvate. Prephenate + NAD+ <=> 3-(4-Hydroxyphenyl)pyruvate + CO2 + NADH + H+ (R01728, EC 1.3.1.12). Catalysed by chorismate mutase / prephenate dehydrogenase: tyrA.
3. 3-(4-Hydroxyphenyl)pyruvate => L-Tyrosine. L-Tyrosine + 2-Oxoglutarate <=> 3-(4-Hydroxyphenyl)pyruvate + L-Glutamate (R00734, EC 2.6.1.1, 2.6.1.57, 2.6.1.9). Catalysed by aspartate aminotransferase: aspC; histidinol-phosphate aminotransferase: hisC; aromatic-amino-acid transaminase: tyrB.

## Citrate cycle, first carbon oxidation, oxaloacetate => 2-oxoglutarate (module M00010, complete in this genome)
1. Oxaloacetate + Acetyl-CoA => Citrate. Citrate + CoA <=> Acetyl-CoA + H2O + Oxaloacetate (R00351, EC 2.3.3.1). Catalysed by citrate synthase: gltA (NCTC1_00612).
2. Citrate => Isocitrate. Citrate <=> cis-Aconitate + H2O (R01325, EC 4.2.1.3). Catalysed by aconitate hydratase: dmdA (NCTC1_00908), acnA (NCTC1_01353); aconitate hydratase 2 / 2-methylisocitrate dehydratase: acnB (NCTC1_00118). Then: Isocitrate <=> cis-Aconitate + H2O (R01900, EC 4.2.1.3). Catalysed by aconitate hydratase: dmdA, acnA; aconitate hydratase 2 / 2-methylisocitrate dehydratase: acnB. Alternatively: Citrate <=> Isocitrate (R01324, EC 4.2.1.3). Catalysed by aconitate hydratase: dmdA, acnA; aconitate hydratase 2 / 2-methylisocitrate dehydratase: acnB.
3. Isocitrate => 2-Oxoglutarate. Isocitrate + NADP+ <=> Oxalosuccinate + NADPH + H+ (R01899, EC 1.1.1.42). Catalysed by isocitrate dehydrogenase: icd (NCTC1_01213). Then: Oxalosuccinate <=> 2-Oxoglutarate + CO2 (R00268, EC 1.1.1.42). Catalysed by isocitrate dehydrogenase: icd. Alternatively: Isocitrate + NADP+ <=> 2-Oxoglutarate + CO2 + NADPH + H+ (R00267, EC 1.1.1.42). Catalysed by isocitrate dehydrogenase: icd.

## Proline biosynthesis, glutamate => proline (module M00015, complete in this genome)
1. L-Glutamate => L-Glutamyl 5-phosphate. ATP + L-Glutamate <=> ADP + L-Glutamyl 5-phosphate (R00239, EC 2.7.2.11). Catalysed by glutamate 5-kinase: proB (NCTC1_00306).
2. L-Glutamyl 5-phosphate => L-Glutamate 5-semialdehyde. L-Glutamate 5-semialdehyde + Orthophosphate + NADP+ <=> L-Glutamyl 5-phosphate + NADPH + H+ (R03313, EC 1.2.1.41). Catalysed by glutamate-5-semialdehyde dehydrogenase: proA (NCTC1_00307).
3. L-Glutamate 5-semialdehyde => (S)-1-Pyrroline-5-carboxylate. L-Glutamate 5-semialdehyde <=> (S)-1-Pyrroline-5-carboxylate + H2O (R03314). Non-enzymatic.
4. (S)-1-Pyrroline-5-carboxylate => L-Proline. L-Proline + NADP+ <=> (S)-1-Pyrroline-5-carboxylate + NADPH + H+ (R01251, EC 1.5.1.2). Catalysed by pyrroline-5-carboxylate reductase: proC (NCTC1_00334).

## Arginine biosynthesis, ornithine => arginine (module M00844, complete in this genome)
1. Carbamoyl phosphate + L-Ornithine => L-Citrulline. Carbamoyl phosphate + L-Ornithine <=> Orthophosphate + L-Citrulline (R01398, EC 2.1.3.3). Catalysed by ornithine carbamoyltransferase: argI (NCTC1_04603).
2. L-Citrulline + L-Aspartate => N-(L-Arginino)succinate. ATP + L-Citrulline + L-Aspartate <=> AMP + Diphosphate + N-(L-Arginino)succinate (R01954, EC 6.3.4.5). Catalysed by argininosuccinate synthase: argG (NCTC1_03486).
3. N-(L-Arginino)succinate => L-Arginine + Fumarate. N-(L-Arginino)succinate <=> Fumarate + L-Arginine (R01086, EC 4.3.2.1). Catalysed by argininosuccinate lyase: argH (NCTC1_04371).

## Cysteine biosynthesis, serine => cysteine (module M00021, complete in this genome)
1. L-Serine => O-Acetyl-L-serine. L-Serine + Acetyl-CoA <=> O-Acetyl-L-serine + CoA (R00586, EC 2.3.1.30). Catalysed by serine O-acetyltransferase: cysE_2 (NCTC1_03942).
2. O-Acetyl-L-serine + Hydrogen sulfide => L-Cysteine. O-Acetyl-L-serine + Hydrogen sulfide <=> L-Cysteine + Acetate (R00897, EC 2.5.1.47). Catalysed by cysteine synthase: cysK (NCTC1_02714).

## Isoleucine biosynthesis, pyruvate => 2-oxobutanoate (module M00535, partly present)
1. Pyruvate => (R)-2-Methylmalate. Reaction R07399. No gene is listed for this step.
2. (R)-2-Methylmalate => 2-Methylmaleate. (R)-2-Methylmalate <=> 2-Methylmaleate + H2O (R03896, EC 4.2.1.35). Catalysed by 3-isopropylmalate/(R)-2-methylmalate dehydratase large subunit: leuC (NCTC1_00070); 3-isopropylmalate/(R)-2-methylmalate dehydratase small subunit: leuD (NCTC1_00069).
3. 2-Methylmaleate => D-erythro-3-Methylmalate. 2-Methylmaleate + H2O <=> D-erythro-3-Methylmalate (R03898, EC 4.2.1.35). Catalysed by 3-isopropylmalate/(R)-2-methylmalate dehydratase large subunit: leuC; 3-isopropylmalate/(R)-2-methylmalate dehydratase small subunit: leuD.
4. D-erythro-3-Methylmalate => 2-Oxobutanoate. 2-Oxobutanoate + CO2 + NADH + H+ <=> D-erythro-3-Methylmalate + NAD+ (R00994, EC 1.1.1.85). Catalysed by 3-isopropylmalate dehydrogenase: leuB (NCTC1_00071).

## Cysteine biosynthesis, methionine => cysteine (module M00609, partly present)
1. L-Methionine => S-Adenosyl-L-methionine. Orthophosphate + Diphosphate + S-Adenosyl-L-methionine <=> ATP + L-Methionine + H2O (R00177, EC 2.5.1.6). Catalysed by S-adenosylmethionine synthetase: metK (NCTC1_03224).
2. S-Adenosyl-L-methionine => S-Adenosyl-L-homocysteine. Reaction R10404. No gene is listed for this step.
3. S-Adenosyl-L-homocysteine => S-Ribosyl-L-homocysteine. S-Adenosyl-L-homocysteine + H2O <=> S-Ribosyl-L-homocysteine + Adenine (R00194, EC 3.2.2.9). Catalysed by adenosylhomocysteine nucleosidase: mtnN (NCTC1_00154).
4. S-Ribosyl-L-homocysteine => L-Homocysteine. S-Ribosyl-L-homocysteine <=> (S)-4,5-Dihydroxypentane-2,3-dione + L-Homocysteine (R01291, EC 4.4.1.21). Catalysed by S-ribosylhomocysteine lyase: luxS (NCTC1_02984).
5. L-Homocysteine => L-Cystathionine. Reaction R10305. No gene is listed for this step.
6. L-Cystathionine => L-Cysteine. Reaction R01001. No gene is listed for this step.

## Formaldehyde assimilation, ribulose monophosphate pathway (module M00345, partly present)
1. D-Ribulose 5-phosphate + Formaldehyde <=> D-arabino-Hex-3-ulose 6-phosphate. Reaction R05338. No gene is listed for this step.
2. D-arabino-Hex-3-ulose 6-phosphate <=> D-Fructose 6-phosphate. Reaction R05339. No gene is listed for this step.
3. D-Fructose 6-phosphate <=> D-Fructose 1,6-bisphosphate. ATP + D-Fructose 6-phosphate <=> ADP + D-Fructose 1,6-bisphosphate (R00756, EC 2.7.1.11). Catalysed by 6-phosphofructokinase 1: pfkA (NCTC1_04324); 6-phosphofructokinase 2: pfkB (NCTC1_01625).
4. D-Fructose 1,6-bisphosphate <=> D-Glyceraldehyde 3-phosphate. D-Fructose 1,6-bisphosphate <=> Glycerone phosphate + D-Glyceraldehyde 3-phosphate (R01068, EC 4.1.2.13). Catalysed by fructose-bisphosphate aldolase, class II: fbaA (NCTC1_03202); fructose-bisphosphate aldolase, class I: fbaB (NCTC1_02374).

## Further reactions
  N-Acetyl-L-citrulline => L-Citrulline. N-Acetyl-L-citrulline + H2O <=> Acetate + L-Citrulline (R09107, EC 3.5.1.16). Catalysed by acetylornithine deacetylase: argE.
  L-Threonine => 2-Oxobutanoate. L-Threonine <=> 2-Oxobutanoate + Ammonia (R00996, EC 4.3.1.19). Catalysed by threonine dehydratase: tdcB (NCTC1_03422), ilvA (NCTC1_04160).
  O-Phospho-L-homoserine => L-Threonine. O-Phospho-L-homoserine + H2O <=> L-Threonine + Orthophosphate (R01466, EC 4.2.3.1). Catalysed by threonine synthase: thrC (NCTC1_00004).
  Prephenate => L-Arogenate. Oxaloacetate + L-Arogenate <=> L-Aspartate + Prephenate (R01731, EC 2.6.1.57). Catalysed by aromatic-amino-acid transaminase: tyrB.
  L-Arogenate => L-Phenylalanine. L-Arogenate <=> L-Phenylalanine + H2O + CO2 (R00691, EC 4.2.1.51). Catalysed by chorismate mutase / prephenate dehydratase: pheA.
  D-Ribose 5-phosphate => 5-Phospho-alpha-D-ribose 1-diphosphate. ATP + D-Ribose 5-phosphate <=> AMP + 5-Phospho-alpha-D-ribose 1-diphosphate (R01049, EC 2.7.6.1). Catalysed by ribose-phosphate pyrophosphokinase: prs (NCTC1_01276).
  3-Methyl-2-oxobutanoic acid => alpha-Isopropylmalate. alpha-Isopropylmalate + CoA <=> Acetyl-CoA + 3-Methyl-2-oxobutanoic acid + H2O (R01213, EC 2.3.3.13). Catalysed by 2-isopropylmalate synthase: leuA (NCTC1_00072).
  alpha-Isopropylmalate => (2R,3S)-3-Isopropylmalate. (2R,3S)-3-Isopropylmalate <=> alpha-Isopropylmalate (R10170, EC 4.2.1.33). Catalysed by 3-isopropylmalate/(R)-2-methylmalate dehydratase large subunit: leuC; 3-isopropylmalate/(R)-2-methylmalate dehydratase small subunit: leuD.
  (2R,3S)-3-Isopropylmalate => 4-Methyl-2-oxopentanoate. (2R,3S)-3-Isopropylmalate + NAD+ <=> 4-Methyl-2-oxopentanoate + CO2 + NADH + H+ (R10052, EC 1.1.1.85). Catalysed by 3-isopropylmalate dehydrogenase: leuB.
  L-Aspartate <=> Oxaloacetate. L-Aspartate + 2-Oxoglutarate <=> Oxaloacetate + L-Glutamate (R00355, EC 2.6.1.1). Catalysed by aspartate aminotransferase: aspC.
  L-Aspartate => L-Asparagine. ATP + L-Aspartate + Ammonia <=> AMP + Diphosphate + L-Asparagine (R00483, EC 6.3.1.1). Catalysed by aspartate--ammonia ligase: asnA (NCTC1_04128).
  L-Aspartate => L-Asparagine. ATP + L-Aspartate + L-Glutamine + H2O <=> AMP + Diphosphate + L-Asparagine + L-Glutamate (R00578, EC 6.3.5.4). Catalysed by asparagine synthase (glutamine-hydrolysing): asnB (NCTC1_00660).
  L-Glutamate => L-Glutamine. ATP + L-Glutamate + Ammonia <=> ADP + Orthophosphate + L-Glutamine (R00253, EC 6.3.1.2). Catalysed by glutamine synthetase: glnA (NCTC1_04266).
  L-Glutamine => L-Glutamate. 2 L-Glutamate + NADP+ <=> L-Glutamine + 2-Oxoglutarate + NADPH + H+ (R00114, EC 1.4.1.13). Catalysed by glutamate synthase (NADPH) large chain: gltB (NCTC1_03529); glutamate synthase (NADPH) small chain: gltD (NCTC1_03530).
  L-Threonine <=> Glycine. L-Threonine <=> Glycine + Acetaldehyde (R00751, EC 4.1.2.48). Catalysed by threonine aldolase: ltaE (NCTC1_00825).
  Glycine <=> L-Serine. 5,10-Methylenetetrahydrofolate + Glycine + H2O <=> Tetrahydrofolate + L-Serine (R00945, EC 2.1.2.1). Catalysed by glycine hydroxymethyltransferase: glyA (NCTC1_02857).
  L-Serine => Pyruvate. L-Serine <=> Pyruvate + Ammonia (R00220, EC 4.3.1.17, 4.3.1.19). Catalysed by L-serine dehydratase: sdaA (NCTC1_01515), sdaB (NCTC1_03091), tdcG (NCTC1_03417); threonine dehydratase: tdcB, ilvA.
  2-Oxoglutarate <=> L-Glutamate. L-Alanine + 2-Oxoglutarate <=> Pyruvate + L-Glutamate (R00258, EC 2.6.1.2). Catalysed by alanine-synthesizing transaminase: NCTC1_02601.
  (S)-1-Pyrroline-5-carboxylate => L-Proline. L-Proline + NAD+ <=> (S)-1-Pyrroline-5-carboxylate + NADH + H+ (R01248, EC 1.5.1.2). Catalysed by pyrroline-5-carboxylate reductase: proC.
  O-Phospho-L-serine => L-Cysteine. O-Phospho-L-serine + Hydrogen sulfide <=> L-Cysteine + Orthophosphate (R07274, EC 2.5.1.47). Catalysed by cysteine synthase: cysK.
  O-Acetyl-L-serine => S-Sulfo-L-cysteine. O-Acetyl-L-serine + Thiosulfate <=> S-Sulfo-L-cysteine + Acetate (R03132, EC 2.5.1.144). Catalysed by S-sulfo-L-cysteine synthase (O-acetyl-L-serine-dependent): cysM (NCTC1_02722).
  L-Histidinol => L-Histidine. L-Histidinol + 2 NAD+ + H2O <=> L-Histidine + 2 NADH + 2 H+ (R01158, EC 1.1.1.23). Catalysed by histidinol dehydrogenase: hisD.
  L-Leucine <=> 4-Methyl-2-oxopentanoate. L-Leucine + 2-Oxoglutarate <=> 4-Methyl-2-oxopentanoate + L-Glutamate (R01090, EC 2.6.1.42). Catalysed by branched-chain amino acid aminotransferase: ilvE.

## Modules complete in this genome
  Valine/isoleucine biosynthesis, pyruvate => valine / 2-oxobutanoate => isoleucine (M00019)
  Serine biosynthesis, glycerate-3P => serine (M00020)
  Cysteine biosynthesis, serine => cysteine (M00021)
  Shikimate pathway, phosphoenolpyruvate + erythrose-4P => chorismate (M00022)
  Tryptophan biosynthesis, chorismate => tryptophan (M00023)
  Phenylalanine biosynthesis, chorismate => phenylpyruvate => phenylalanine (M00024)
  Tyrosine biosynthesis, chorismate => HPP => tyrosine (M00025)
  Histidine biosynthesis, PRPP => histidine (M00026)
  Ornithine biosynthesis, glutamate => ornithine (M00028)
  Citrate cycle, first carbon oxidation, oxaloacetate => 2-oxoglutarate (M00010)
  Glycolysis, core module involving three-carbon compounds (M00002)
  PRPP biosynthesis, ribose-5P => PRPP (M00005)
  Pentose phosphate pathway, non-oxidative phase, fructose-6P => ribose-5P (M00007)
  Proline biosynthesis, glutamate => proline (M00015)
  Lysine biosynthesis, succinyl-DAP pathway, aspartate => lysine (M00016)
  Methionine biosynthesis, aspartate => homoserine => methionine (M00017)
  Threonine biosynthesis, aspartate => homoserine => threonine (M00018)
  Isoleucine biosynthesis, threonine => 2-oxobutanoate => isoleucine (M00570)
  Leucine biosynthesis, 2-oxoisovalerate => 2-oxoisocaproate (M00432)
  Arginine biosynthesis, ornithine => arginine (M00844)
